One subsystem of blankName (saracardoso/Metabolic_Models), a genome-scale metabolic model of Homo sapiens: 455 reactions and 65 genes (part 1 of 3).

- ocosatetraenoylcarnitine [cytosol] <=> ocosatetraenoylcarnitine [mitochondria]. Transport into the Mitochondria (Carnitine), encoded by SLC25A20.
- H2O + NAD+ + 2(S)-pristanal => 2 H+ + NADH + pristanic acid in the cytosol. Aldehyde Dehydrogenase (Pristanal, NAD), encoded by ALDH3A2. PMID 11591435, 8528251.
- ATP + CoA + pristanic acid => AMP + PPi + Pristanoyl Coenzyme A in the cytosol. Fatty-Acid- Coenzyme A Ligase (EC 6.2.1.3), encoded by SLC27A2. PMID 11591435.
- eicosanoylcarnitine [cytosol] <=> eicosanoylcarnitine [mitochondria]. Transport into the Mitochondria (Carnitine), encoded by SLC25A20.
- L-palmitoylcarnitine [cytosol] <=> L-palmitoylcarnitine [mitochondria]. C160 Transport into the Mitochondria, encoded by SLC25A20. PMID 14598172.
- palmitoleoyl-carnitine [cytosol] <=> palmitoleoyl-carnitine [mitochondria]. C161 Transport into the Mitochondria (EC 2.3.1.21), encoded by SLC25A20.
- stearoylcarnitine [cytosol] <=> stearoylcarnitine [mitochondria]. C180 Transport into the Mitochondria, encoded by SLC25A20. PMID 14598172.
- arachidonyl-carnitine [cytosol] <=> arachidonyl-carnitine [mitochondria]. Arachidonic Acid Transport into the Mitochondria, encoded by SLC25A20. PMID 14598172.
- docosahexaenoylcarnitine [cytosol] <=> docosahexaenoylcarnitine [mitochondria]. C226 Transport into the Mitochondria, no gene assigned. PMID 14598172.
- (7Z,10Z,13Z,16Z,19Z)-docosapentaenoylcarnitine [cytosol] <=> (7Z,10Z,13Z,16Z,19Z)-docosapentaenoylcarnitine [mitochondria]. Transport into the Mitochondria (Carnitine), encoded by SLC25A20.
- (4Z,7Z,10Z,13Z,16Z)-docosapentaenoylcarnitine [cytosol] <=> (4Z,7Z,10Z,13Z,16Z)-docosapentaenoylcarnitine [mitochondria]. Transport into the Mitochondria (Carnitine) (EC 3.5.4.12), encoded by SLC25A20.
- eicosatrienoylcarnitine [cytosol] <=> eicosatrienoylcarnitine [mitochondria]. Transport into the Mitochondria (Carnitine), encoded by SLC25A20.
- 2,6-dimethylheptanoyl-carnitine [cytosol] => 2,6-dimethylheptanoyl-carnitine [mitochondria]. Transport of 2, 6 Dimethylheptanoyl Carnitine, Mitochondrial (EC 2.5.1.1), no gene assigned. Closed in the default model.
- 4,8-dimethylnonanoylcarnitine [cytosol] => 4,8-dimethylnonanoylcarnitine [mitochondria]. 4, 8 Dimethylnonanoyl Carnitine Transport, Mitochondrial (EC 2.3.1.21), no gene assigned. PMID 9299016, 9819701. Closed in the default model.
- (8Z,11Z,14Z,17Z)-eicosatetraenoylcarnitine [cytosol] <=> (8Z,11Z,14Z,17Z)-eicosatetraenoylcarnitine [mitochondria]. Transport of 8Z,11Z,14Z,17Z-Eicosatetraenoylcarnitine, Mitochondrial, encoded by SLC25A20.
- ATP + CoA + elaidate <=> (2E)-octadecenoyl-CoA + AMP + PPi in the cytosol. Fatty-Acid- Coenzyme A Ligase (EC 6.2.1.3), encoded by ACSL1. PMID 15292367.
- (2E)-octadecenoyl-CoA + L-carnitine <=> (9E)-octadecenoylcarnitine + CoA in the cytosol. Carnitine O-Palmitoyltransferase (EC 2.3.1.21), encoded by CPT1A or CPT1C or CPT1B.
- (9E)-octadecenoylcarnitine [cytosol] <=> (9E)-octadecenoylcarnitine [mitochondria]. Transport of (9E)-Octadecenoylcarnitine, Mitochondrial (EC 2.3.1.21), encoded by SLC25A20.
- (9E)-octadecenoylcarnitine + CoA => (2E)-octadecenoyl-CoA + L-carnitine in the mitochondria. Carnitine Transferase (EC 2.6.1.1), encoded by CPT2. Closed in the default model.
- (2E)-octadecenoyl-CoA + 5 CoA + 4 FAD + 5 H2O + 5 NAD+ => 5 acetyl-CoA + 4 FADH2 + 5 H+ + 5 NADH + octanoyl-CoA in the mitochondria. Beta Oxidation Fatty Acid (EC 4.2.1.74), encoded by ACADM or ACADS.
- CoA + 3-Oxo-Cis-8-Tetradecenoyl Coenzyme A <=> acetyl-CoA + Cis-6-Dodecenoyl Coenzyme A in the mitochondria. Acetyl Coenzyme A C-Acyltransferase (EC 2.3.1.16), encoded by HADHA or HADHB or ACAA2. PMID 10407780, 7775433.
- O2 + Cis-6-Dodecenoyl Coenzyme A => H2O2 + trans,cis-lauro-2,6-dienoyl-CoA in the mitochondria. Acyl Coenzyme A Oxidase (EC 1.3.3.6), encoded by ACOX1. PMID 11356164, 7775433.
- 3 CoA + 3 FAD + 3 H2O + 3 NAD+ + octanoyl-CoA => 4 acetyl-CoA + 3 FADH2 + 3 H+ + 3 NADH in the mitochondria. Beta Oxidation of Med/Long Chain Fatty Acid (EC 1.3.99.3), encoded by ACADM or ACADS. PMID 2565344, 3035565.
- NADP+ + octanoyl-CoA <=> (2E)-octenoyl-CoA + H+ + NADPH in the mitochondria. Trans-Oct-2-Enoyl Coenzyme A Reductase (EC 1.3.1.38), encoded by PECR or MECR. PMID 12654921.
- octanoyl-CoA + ubiquinone => (2E)-octenoyl-CoA + ubiquinol in the mitochondria. Acyl-CoA Oxidase (EC 1.3.3.6), encoded by ACOX3 or ACOX1. PMID 17603022, 1774065, 3597357, 6240978, 7876265.
- CoA + FAD + H2O + NAD+ + octanoyl-CoA => acetyl-CoA + FADH2 + H+ + hexanoyl-CoA + NADH in the mitochondria. Fatty Acid Beta Oxidation (C8->C6), Mitochondrial, encoded by ACADM and ECHS1 and HADH and ACAA2. PMID 20195903, 20490924, 17143551. Closed in the default model.
- (2E)-hexenoyl-CoA + H+ + NADPH <=> hexanoyl-CoA + NADP+ in the mitochondria. Trans-Hex-2-Enoyl Coenzyme A Reductase (EC 1.3.1.38), encoded by PECR or MECR. PMID 12654921.
- hexanoyl-CoA + ubiquinone => (2E)-hexenoyl-CoA + ubiquinol in the mitochondria. Acyl-CoA Oxidase (EC 1.3.3.6), encoded by ACOX3 or ACOX1. PMID 17603022, 1774065, 3597357, 6240978, 7876265.
- (2E)-hexenoyl-CoA + CoA + H2O + NAD+ => acetyl-CoA + butyryl-CoA + H+ + NADH in the mitochondria. Fatty Acid Beta Oxidation (C6:1->C4:0), Mitochondrial, encoded by ECHS1 and HADH and ACAA2. PMID 20195903, 20490924, 17143551. Closed in the default model.
- butyryl-CoA + CoA + FAD + H2O + NAD+ => 2 acetyl-CoA + FADH2 + H+ + NADH in the mitochondria. Fatty Acid Beta Oxidation (C4->C2), Mitochondrial, encoded by ACADS and ECHS1 and HADH and ACAA2. PMID 20195903, 20490924, 17143551. Closed in the default model.
- CoA + FAD + H2O + hexanoyl-CoA + NAD+ => acetyl-CoA + butyryl-CoA + FADH2 + H+ + NADH in the mitochondria. Fatty Acid Beta Oxidation (C6->C4), Mitochondrial, encoded by ACADM and ECHS1 and HADH and ACAA2. PMID 20195903, 20490924, 17143551. Closed in the default model.
- H2O + hexanoyl-CoA => CoA + H+ + Hexanoate (N-C6:0) in the mitochondria. Acyl-Coenzyme A Hydrolase, Mitochondrial, no gene assigned. Closed in the default model.
- CoA + hexadecenoylcarnitine(9) <=> (2E)-hexadecenoyl-CoA + L-carnitine in the mitochondria. C161 Transport into the Mitochondria (EC 2.3.1.21), encoded by CPT2.
- (2E)-hexadecenoyl-CoA + 4 CoA + 3 FAD + 4 H2O + 4 NAD+ => 4 acetyl-CoA + 3 FADH2 + 4 H+ + 4 NADH + octanoyl-CoA in the mitochondria. Beta Oxidation Fatty Acid (EC 4.2.1.74), encoded by ACADM or ACADS.
- NADP+ + palmitoyl-CoA <=> (2E)-hexadecenoyl-CoA + H+ + NADPH in the mitochondria. Trans-Hexadec-2-Enoyl Coenzyme A Reductase (EC 1.3.1.38), encoded by PECR or MECR. PMID 12654921.
- CoA + octadecenoylcarnitine(5) <=> L-carnitine + oleoyl-CoA in the mitochondria. Transport of Octadecenoyl Coenzyme A into Mitochondrial Matrix (EC 2.3.1.21), encoded by CPT2. PMID 1528846, 1988962.
- CoA + Alpha-Linolenyl Carnitine <=> L-carnitine + linolenoyl-CoA in the mitochondria. Carnitine Transferase, encoded by CPT2.
- CoA + (9Z,12Z,15Z,18Z,21Z)-tetracosapentaenoylcarnitine <=> L-carnitine + (9Z,12Z,15Z,18Z,21Z)-tetracosapentaenoyl-CoA in the mitochondria. Carnitine Transferase, encoded by CPT2.
- CoA + (6Z,9Z,12Z,15Z,18Z)-tetracosapentaenoylcarnitine <=> L-carnitine + (6Z,9Z,12Z,15Z,18Z)-tetracosapentaenoyl-CoA in the mitochondria. Carnitine Transferase, encoded by CPT2.
- CoA + (9Z,12Z,15Z,18Z)-tetracosatetraenoylcarnitine <=> L-carnitine + (9Z,12Z,15Z,18Z)-tetracosatetraenoyl-CoA in the mitochondria. Carnitine Transferase (EC 3.6.1.15), encoded by CPT2.
- L-carnitine [mitochondria] + propanoyl-CoA [cytosol] => L-carnitine [cytosol] + propanoyl-CoA [mitochondria]. Active Transport, no gene assigned. PMID 12133002, 4475632, 5810070. Closed in the default model.
- L-carnitine + (2E)-hexadecenoyl-CoA => CoA + hexadecenoylcarnitine(9) in the cytosol. Carnitine O-Palmitoyltransferase (EC 2.3.1.21), encoded by CPT1A or CPT1C or CPT1B. Closed in the default model.
- hexadecenoylcarnitine(9) [cytosol] <=> hexadecenoylcarnitine(9) [mitochondria]. C161 Transport into the Mitochondria (EC 2.3.1.21), encoded by SLC25A20.
- L-carnitine + oleoyl-CoA => CoA + octadecenoylcarnitine(5) in the cytosol. Transport of Octadecenoyl Coenzyme A into Mitochondrial Matrix (EC 2.3.1.21), encoded by CPT1A or CPT1C or CPT1B. PMID 1988962. Closed in the default model.
- octadecenoylcarnitine(5) [cytosol] <=> octadecenoylcarnitine(5) [mitochondria]. C181 Transport into the Mitochondria (EC 2.3.1.21), encoded by SLC25A20. PMID 14598172.
- CoA + octadecenoylcarnitine(5) <=> L-carnitine + oleoyl-CoA in the cytosol. Carnitine Octadecenoyl Transferase, no gene assigned. PMID 21749716.
- L-carnitine + linolenoyl-CoA <=> CoA + Alpha-Linolenyl Carnitine in the cytosol. Carnitine O-Palmitoyltransferase (EC 2.3.1.21), encoded by CPT1A or CPT1C or CPT1B.
- Alpha-Linolenyl Carnitine [cytosol] <=> Alpha-Linolenyl Carnitine [mitochondria]. Transport into the Mitochondria (Carnitine), encoded by SLC25A20.
- decanoyl-CoA + L-carnitine <=> CoA + Decanoyl Carnitine in the cytosol. Production of Decanoylcarnitine, encoded by CPT1A or CPT1C or CPT1B. PMID 18767270, 18075239.
- Decanoyl Carnitine [cytosol] => Decanoyl Carnitine [extracellular]. Transport of Decanoyl Carnitine into Extra Cellular Space, no gene assigned. PMID 19720082. Closed in the default model.
- L-carnitine + Sebacoyl Coenzyme A => CoA + Sebacoyl Carnitine in the cytosol. Production of Sebacoylcarnitine, encoded by CPT1A or CPT1C or CPT1B. PMID 20173117. Closed in the default model.
- Sebacoyl Carnitine [peroxisome] <=> Sebacoyl Carnitine [cytosol]. Transport of Sebacoyl Carnitine into Cytosol, encoded by SLC25A20. PMID 18264800.
- Sebacoyl Carnitine [cytosol] => Sebacoyl Carnitine [extracellular]. Transport of Sebacoyl Carnitine into Extra Cellular Space, no gene assigned. PMID 6959231, 3119938. Closed in the default model.
- L-carnitine + (S)-hydroxydecanoyl-CoA <=> CoA + 3-Hydroxydecanoylcarnitine in the cytosol. Production of 3-Ohdecanoylcarnitinec, encoded by CPT1A or CPT1C or CPT1B. PMID 10657396, 15794660.
- 3-Hydroxydecanoylcarnitine [cytosol] => 3-Hydroxydecanoylcarnitine [extracellular]. Transport of 3-Hydroxydecanoyl Carnitine into Extra Cellular Space, no gene assigned. PMID 19720082. Closed in the default model.
- lauroyl-CoA + L-carnitine => CoA + Lauroyl Carnitine in the cytosol. Production of Dodecanoylcarnitine, encoded by CPT1A or CPT1C or CPT1B. PMID 12828998, 9498103, 3955080. Closed in the default model.
- Lauroyl Carnitine [cytosol] => Lauroyl Carnitine [extracellular]. Transport of Lauroyl Carnitine into Extra Cellular Space, no gene assigned. PMID 21463612, 12828998, 9498103, 20026021. Closed in the default model.
- L-carnitine + (S)-3-hydroxydodecanoyl-CoA <=> CoA + 3-Hydroxydodecanoylcarnitine in the cytosol. Production of 3-Ohdodecanoylcarnitinec, encoded by CPT1A or CPT1C or CPT1B. PMID 10657396, 15794660.
- 3-Hydroxydodecanoylcarnitine [cytosol] => 3-Hydroxydodecanoylcarnitine [extracellular]. Transport of 3-Hydroxydodecanoyl Carnitine into Extra Cellular Space, no gene assigned. PMID 15535801. Closed in the default model.
- L-carnitine + myristoyl-CoA <=> CoA + tetradecanoylcarnitine in the cytosol. Production of Myristoylcarnitine, encoded by CPT1A or CPT1C or CPT1B. PMID 19137688, 15653102, 12403251.
- L-carnitine + 3-Hydroxy Tetradecenoyl-7 Coenzyme A <=> CoA + 3-Hydroxy Tetradecenoyl-7-Carnitine in the cytosol. Production of 3-Hydroxytetradecenoyl Carnitine, encoded by CPT1A or CPT1C or CPT1B. PMID 21281499.
- 3-Hydroxy Tetradecenoyl-7-Carnitine [cytosol] => 3-Hydroxy Tetradecenoyl-7-Carnitine [extracellular]. Excretion of 3-Hydroxy Tetradecenoyl-7-Carnitine, no gene assigned. PMID 21281499. Closed in the default model.
- L-carnitine + Tetradecadienoyl Coenzyme A => CoA + Tetradecadienoyl Carnitine in the cytosol. Production of Tetradecadienoylcarnitine, encoded by CPT1A or CPT1C or CPT1B. PMID 11433098. Closed in the default model.
- Tetradecadienoyl Carnitine [cytosol] => Tetradecadienoyl Carnitine [extracellular]. Transport of Tetradecadienoyl Carnitine into Extra Cellular Space, no gene assigned. PMID 19720082. Closed in the default model.
- L-carnitine + 3-Hydroxy Trans5,8Tetradecadienoyl Coenzyme A <=> CoA + 3-Hydroxy Trans5,8Tetradecadienoyl Carnitine in the cytosol. Production of 3-Hydroxytetradeca Dienoyl Carnitine, encoded by CPT1A or CPT1C or CPT1B. PMID 21281499.
- 3-Hydroxy Trans5,8Tetradecadienoyl Carnitine [cytosol] => 3-Hydroxy Trans5,8Tetradecadienoyl Carnitine [extracellular]. Excretion of 3-Hydroxy Trans5,8Tetradecadienoyl Carnitine, no gene assigned. PMID 21281499. Closed in the default model.
- L-carnitine + (S)-3-hydroxytetradecanoyl-CoA <=> CoA + 3-Hydroxy-Tetradecanoyl Carnitine in the cytosol. Production of 3-Hydroxytetradecanoylcarnitine, encoded by CPT1A or CPT1C or CPT1B. PMID 15896654.
- 3-Hydroxy-Tetradecanoyl Carnitine [cytosol] => 3-Hydroxy-Tetradecanoyl Carnitine [extracellular]. Transport of 3-Hydroxy-Tetradecanoyl Carnitine into Extra Cellular Space, no gene assigned. PMID 20583174. Closed in the default model.
- L-carnitine + 3-Hydroxyhexadecenoyl Coenzyme A <=> CoA + 3-Hydroxyhexadecenoylcarnitine in the cytosol. Production of 3-Hydroxyhexadecenoylcarnitine, encoded by CPT1A or CPT1C or CPT1B. PMID 15794660.
- 3-Hydroxyhexadecenoylcarnitine [cytosol] => 3-Hydroxyhexadecenoylcarnitine [extracellular]. Transport of 3-Hydroxyhexadecenoyl Carnitine into Extra Cellular Space, no gene assigned. PMID 19720082. Closed in the default model.
- L-carnitine + 3-Hydroxy Trans7,10-Hexadecadienoyl Coenzyme A <=> CoA + 3-Hydroxy Trans7,10-Hexadecadienoyl Carnitine in the cytosol. Production of 3-Hydroxy Hexadecadienoyl Carnitine, encoded by CPT1A or CPT1C or CPT1B. PMID 21281499.
- 3-Hydroxy Trans7,10-Hexadecadienoyl Carnitine [cytosol] => 3-Hydroxy Trans7,10-Hexadecadienoyl Carnitine [extracellular]. Excretion of 3-Hydroxy Trans7,10-Hexadecadienoyl Carnitine, no gene assigned. PMID 21281499. Closed in the default model.
- L-carnitine + Hexadecanedioyl Coenzyme A <=> CoA + Hexadecanedioic Acid Mono-L-Carnitine Ester in the cytosol. Production of Hexadecanedioylcarnitine, encoded by CPT1A or CPT1C or CPT1B. PMID 20173117.
- Hexadecanedioic Acid Mono-L-Carnitine Ester [cytosol] => Hexadecanedioic Acid Mono-L-Carnitine Ester [extracellular]. Transport of Hexadecanedioic Acid Mono-L-Carnitine Ester into Extra Cellular Space, no gene assigned. PMID 2064600. Closed in the default model.
- L-carnitine + 3-Hydroxyhexadecanoyl Coenzyme A <=> CoA + 3-Hydroxyhexadecanoylcarnitine in the cytosol. Production of 3-Hydroxyhexadecanoylcarnitinec, encoded by CPT1A or CPT1C or CPT1B. PMID 15794660.
- 3-Hydroxyhexadecanoylcarnitine [cytosol] => 3-Hydroxyhexadecanoylcarnitine [extracellular]. Transport of 3-Hydroxyhexadecanoyl Carnitine into Extra Cellular Space, no gene assigned. PMID 19720082. Closed in the default model.
- L-carnitine + 3-Hydroxyoctadecadienoyl Coenzyme A <=> CoA + 3-Hydroxyoctadecadienoylcarnitine in the cytosol. Production of 3-Hydroxyoctadecadienoylcarnitine, encoded by CPT1A or CPT1C or CPT1B. PMID 15794660.
- 3-Hydroxyoctadecadienoylcarnitine [cytosol] => 3-Hydroxyoctadecadienoylcarnitine [extracellular]. Transport of 3-Hydroxyoctadecadienoyl Carnitine into Extra Cellular Space, no gene assigned. Closed in the default model.
- L-carnitine + (S)-3-Hydroxyoctadecanoyl Coenzyme A <=> CoA + 3-Hydroxyoctadecanoyl Carnitine in the cytosol. Production of 3-Hydroxyoctadecanoylcarnitine, encoded by CPT1A or CPT1C or CPT1B. PMID 7977144.
- 3-Hydroxyoctadecanoyl Carnitine [cytosol] => 3-Hydroxyoctadecanoyl Carnitine [extracellular]. Transport of 3-Hydroxyoctadecanoyl Carnitine into Extra Cellular Space, no gene assigned. PMID 19720082. Closed in the default model.
- L-carnitine + (R)-3-hydroxybutanoyl-CoA <=> CoA + 3-Hydroxy Butyryl Carnitine in the cytosol. Production of 3-Hydroxybytyryl Carnitinec, encoded by CPT1A or CPT1C or CPT1B. PMID 17442642.
- 3-Hydroxy Butyryl Carnitine [cytosol] => 3-Hydroxy Butyryl Carnitine [extracellular]. Transport of 3-Hydroxy Butyryl Carnitine into Extra Cellular Space, no gene assigned. PMID 20157782, 17347912, 11489939. Closed in the default model.
- L-carnitine + isovaleryl-CoA <=> CoA + Isovaleryl Carnitine in the cytosol. Production of Isovalerylcarnitine, encoded by CPT1A or CPT1C or CPT1B. PMID 20807522, 20591710.
- Isovaleryl Carnitine [cytosol] => Isovaleryl Carnitine [extracellular]. Transport of Isovaleryl Carnitine into the Extra Cellular Space, no gene assigned. PMID 19720082. Closed in the default model.
- L-carnitine + tiglyl-CoA <=> CoA + Tiglyl Carnitine in the cytosol. Production of Tiglylcarnitine, encoded by CPT1A or CPT1C or CPT1B. PMID 8930414, 14518824.
- Tiglyl Carnitine [cytosol] => Tiglyl Carnitine [extracellular]. Transport of Tiglyl Carnitine into the Extra Cellular Fluid, no gene assigned. PMID 20157782. Closed in the default model.
- hexanoyl-CoA + L-carnitine => CoA + Hexanoyl Carnitine in the cytosol. Production of Hexanoylcarnitine, encoded by CPT1A or CPT1C or CPT1B. PMID 8214594, 8496747, 8491807. Closed in the default model.
- Hexanoyl Carnitine [cytosol] => Hexanoyl Carnitine [extracellular]. Transport of Hexanoyl Carnitine into the Extra Cellular Fluid, no gene assigned. PMID 19720082. Closed in the default model.
- L-carnitine + Adipoyl Coenzyme A => CoA + Adipoyl Carnitine in the cytosol. Production of Adipoylcarnitine, encoded by CPT1A or CPT1C or CPT1B. Closed in the default model.
- Adipoyl Carnitine [peroxisome] <=> Adipoyl Carnitine [cytosol]. Transport of Adipoyl Carnitine into Cytosol, encoded by SLC25A20. PMID 18264800.
- Adipoyl Carnitine [cytosol] => Adipoyl Carnitine [extracellular]. Transport of Adipoyl Carnitine into the Extra Cellular Fluid, no gene assigned. PMID 19720082. Closed in the default model.
- L-carnitine + Suberyl Coenzyme A => CoA + Suberyl Carnitine in the cytosol. Production of Suberylcarnitine, encoded by CPT1A or CPT1C or CPT1B. Closed in the default model.
- Suberyl Carnitine [cytosol] => Suberyl Carnitine [extracellular]. Transport of Suberyl Carnitine into the Extra Cellular Space, no gene assigned. PMID 6959231. Closed in the default model.
- Suberyl Carnitine [peroxisome] <=> Suberyl Carnitine [cytosol]. Transport of Suberyl Carnitine into Cytosol, encoded by SLC25A20. PMID 18264800.
- L-carnitine + Dodecanedioyl Coenzyme A => CoA + Dodecanedioyl Carnitine in the cytosol. Formation of Dodecanedioyl Carnitine, encoded by CPT1A or CPT1C or CPT1B. PMID 16146704. Closed in the default model.
- Dodecanedioyl Carnitine [cytosol] => Dodecanedioyl Carnitine [extracellular]. Excretion of Dodecanedioyl Carnitine, no gene assigned. PMID 16146704. Closed in the default model.
- Dodecanedioyl Carnitine [peroxisome] <=> Dodecanedioyl Carnitine [cytosol]. Transport of Dodecanedioyl Carnitine into Cytosol, encoded by SLC25A20. PMID 18264800.
- L-carnitine + malonyl-CoA => CoA + Malonyl Carnitine in the cytosol. Malonylcoa->Malonylcarnitine, encoded by CPT1A or CPT1C or CPT1B. PMID 12651823, 18192268. Closed in the default model.
- Malonyl Carnitine [cytosol] => Malonyl Carnitine [extracellular]. Transport of Malonyl Carnitine into Extra Cellular Space, no gene assigned. PMID 19720082. Closed in the default model.
- L-carnitine + succinyl-CoA <=> CoA + Succinyl Carnitine in the cytosol. Succ->C4Dcc, encoded by CPT1A or CPT1C or CPT1B. PMID 15060085.
- Succinyl Carnitine [peroxisome] <=> Succinyl Carnitine [cytosol]. Transport of Succinyl Carnitine into Cytosol, encoded by SLC25A20. PMID 18264800.
- Succinyl Carnitine [cytosol] => Succinyl Carnitine [extracellular]. Transport of Succinyl Carnitine into the Extra Cellular Space, no gene assigned. PMID 9266369. Closed in the default model.
- H+ + L-carnitine + glutaryl-CoA <=> CoA + Glutaryl Carnitine in the cytosol. Production of Glutaryl Carnitine, encoded by CPT1A or CPT1C or CPT1B. PMID 16602100.
- Glutaryl Carnitine [cytosol] => Glutaryl Carnitine [extracellular]. Transport of Glutaryl Carnitine into the Extra Cellular Fluid, no gene assigned. PMID 19720082. Closed in the default model.
- L-carnitine + 3-Hydroxyisovaleryl Coenzyme A <=> CoA + 3-Hydroxy-Isovaleryl Carnitine in the cytosol. (3-Hydroxyisovalerylcoa->3-Hydroxyisovalerylcarnitine), encoded by CPT1A or CPT1C or CPT1B. PMID 8582058.
- 3-Hydroxy-Isovaleryl Carnitine [cytosol] => 3-Hydroxy-Isovaleryl Carnitine [extracellular]. Transport of 3-Hydroxy-Isovaleryl Carnitine into Extra Cellular Space, no gene assigned. PMID 19720082. Closed in the default model.
- L-carnitine + 11-Octadecenoyl Coenzyme A <=> CoA + 11-Octadecenoyl Carnitine in the cytosol. Transport of 11-Octadecenoyl Carnitine into the Mitochondrial Matrix, encoded by CPT1A or CPT1C or CPT1B.
- 11-Octadecenoyl Carnitine [cytosol] <=> 11-Octadecenoyl Carnitine [mitochondria]. Transport of 11-Octadecenoyl Carnitine into the Mitochondrial Matrix, encoded by SLC25A20.
- CoA + 11-Octadecenoyl Carnitine <=> L-carnitine + 11-Octadecenoyl Coenzyme A in the mitochondria. Transport of 11-Octadecenoyl Carnitine into the Mitochondrial Matrix, encoded by CPT2.
- 5 CoA + 4 FAD + 5 H2O + 5 NAD+ + 11-Octadecenoyl Coenzyme A => 5 acetyl-CoA + 4 FADH2 + 5 H+ + 5 NADH + octanoyl-CoA in the mitochondria. Beta Oxidation Fatty Acid (EC 4.2.1.74), encoded by ACADM or ACADS.
- CoA + FAD + H2O + NAD+ + 11-Octadecenoyl Coenzyme A => acetyl-CoA + FADH2 + H+ + NADH + palmitoleoyl-CoA in the mitochondria. Fatty Acid Beta Oxidation (C18:1->C16:1), Mitochondrial, encoded by ACADVL and HADHA and HADHB. PMID 20195903, 20490924, 17143551.
- 4 CoA + 3 FAD + 4 H2O + 4 NAD+ + palmitoleoyl-CoA => 4 acetyl-CoA + 3 FADH2 + 4 H+ + 4 NADH + octanoyl-CoA in the mitochondria. Beta Oxidation Fatty Acid (EC 4.2.1.74), encoded by ACADM or ACADS.
- CoA + FAD + H2O + NAD+ + palmitoleoyl-CoA => acetyl-CoA + FADH2 + H+ + NADH + 7-Tetradecenoyl Coenzyme A in the mitochondria. Fatty Acid Beta Oxidation (C16:1->C14:1), Mitochondrial, encoded by ACADVL and HADHA and HADHB. PMID 20195903, 20490924, 17143551.
- CoA + FAD + H2O + NAD+ + 7-Tetradecenoyl Coenzyme A => acetyl-CoA + FADH2 + H+ + NADH + 5-Dodecenoyl Coenzyme A in the mitochondria. Fatty Acid Beta Oxidation (C14:1->C12:1), Mitochondrial, encoded by ACADVL and HADHA and HADHB. PMID 20195903, 20490924, 17143551.
- CoA + FAD + H2O + NAD+ + 5-Dodecenoyl Coenzyme A => acetyl-CoA + FADH2 + H+ + NADH + trans-3-decenoyl-CoA in the mitochondria. Fatty Acid Beta Oxidation (C12:1->C10:1), Mitochondrial, encoded by ACADM and ECHS1 and HADH and ACAA2. PMID 20195903, 20490924, 17143551.
- FAD + H2O + 7-Tetradecenoyl Coenzyme A => FADH2 + 3-Hydroxy Tetradecenoyl-7 Coenzyme A in the mitochondria. Fatty Acid Beta Oxidation (C14:1->C14:1Oh), Mitochondrial, encoded by ACADVL and HADHA. PMID 21281499.
- 3-Hydroxy Tetradecenoyl-7 Coenzyme A [mitochondria] <=> 3-Hydroxy Tetradecenoyl-7 Coenzyme A [cytosol]. Transport of 3-Hydroxytetradecenoyl Coenzyme A from Mitochondria into Cytosol, encoded by DBI. PMID 20511713, 11859412, 16908521, 8001684.
- FAD + H2O + palmitoleoyl-CoA => FADH2 + 3-Hydroxyhexadecenoyl Coenzyme A in the mitochondria. Production of 3-Hydroxyhexadecenoylcoa, encoded by ACADVL and HADHA. PMID 9510849, 10657369.
- 3-Hydroxyhexadecenoyl Coenzyme A [mitochondria] <=> 3-Hydroxyhexadecenoyl Coenzyme A [cytosol]. Transport of 3-Hydroxyhexadecenoylcoa from Mitochondria into the Cytosol, encoded by DBI. PMID 20511713, 11859412, 16908521, 8001684.
- 5 CoA + 2 FAD + 5 H2O + linolenoyl-CoA + 5 NAD+ => 5 acetyl-CoA + 2 FADH2 + 5 H+ + 5 NADH + octanoyl-CoA in the mitochondria. Beta Oxidation of Fatty Acid (EC 4.2.1.74), encoded by ACADM or ACADS.
- CoA + FAD + H2O + linolenoyl-CoA + NAD+ => acetyl-CoA + FADH2 + H+ + NADH + 7,10,13-Hexadecatrienoyl Coenzyme A in the mitochondria. Fatty Acid Beta Oxidation (C18:3->C16:3), Mitochondrial, encoded by ACADVL and HADHA and HADHB. PMID 20195903, 20490924, 17143551.
- CoA + FAD + H2O + NAD+ + 7,10,13-Hexadecatrienoyl Coenzyme A => acetyl-CoA + FADH2 + H+ + NADH + 5,8,11-Tetradecatrienoyl Coenzyme A in the mitochondria. Fatty Acid Beta Oxidation (C16:3->C14:3), Mitochondrial, encoded by ACADVL and HADHA and HADHB. PMID 20195903, 20490924, 17143551.
- CoA + FAD + H2O + NAD+ + 5,8,11-Tetradecatrienoyl Coenzyme A => acetyl-CoA + FADH2 + H+ + NADH + 3,6,9-Dodecatrienoyl Coenzyme A in the mitochondria. Fatty Acid Beta Oxidation (C14:3->C12:3), Mitochondrial, encoded by ACADVL and HADHA and HADHB. PMID 20195903, 20490924, 17143551.
- 3,6,9-Dodecatrienoyl Coenzyme A => 2,6,9-Dodecatrienoyl Coenzyme A in the mitochondria. Isomerization (C12:3), Mitochondrial, encoded by ECI1. PMID 15351645.
- CoA + H2O + NAD+ + 2,6,9-Dodecatrienoyl Coenzyme A => acetyl-CoA + H+ + NADH + 4,7-Decadienoyl Coenzyme A in the mitochondria. Fatty Acid Beta Oxidation (C12:3->C10:2), Mitochondrial, encoded by ECHS1 and HADH and ACAA2. PMID 20195903, 20490924, 17143551.
- FAD + 4,7-Decadienoyl Coenzyme A => FADH2 + 2,4,7-Decatrienoyl Coenzyme A in the mitochondria. Fatty Acid Beta Oxidation (C10:2->C10:3), Mitochondrial, encoded by ACADM. PMID 15337167.
- H+ + NADPH + 2,4,7-Decatrienoyl Coenzyme A => NADP+ + 3,7-Decadienoyl Coenzyme A in the mitochondria. Fatty Acid Beta Oxidation (C10:3->C10:2), Mitochondrial, encoded by DECR1. PMID 7818482.
- 3,7-Decadienoyl Coenzyme A => 2,7-Decadienoyl Coenzyme A in the mitochondria. Isomerization (C10:2), Mitochondrial, encoded by ECI1. PMID 15351645.
- CoA + H2O + NAD+ + 2,7-Decadienoyl Coenzyme A => acetyl-CoA + H+ + NADH + 5-Octenoyl Coenzyme A in the mitochondria. Fatty Acid Beta Oxidation (C10:2->C8:1), Mitochondrial, encoded by ECHS1 and HADH and ACAA2. PMID 20195903, 20490924, 17143551.
- CoA + FAD + H2O + NAD+ + 5-Octenoyl Coenzyme A => acetyl-CoA + FADH2 + H+ + NADH + 3-Hexenoyl Coenzyme A in the mitochondria. Fatty Acid Beta Oxidation (C8:1->C6:1), Mitochondrial, encoded by ACADM and ECHS1 and HADH and ACAA2. PMID 20195903, 20490924, 17143551.
- 3-Hexenoyl Coenzyme A => (2E)-hexenoyl-CoA in the mitochondria. Isomerization (C6:1), Mitochondrial, encoded by ECI1. PMID 15351645.
- H2O + 7,10,13-Hexadecatrienoyl Coenzyme A => CoA + H+ + (Z,Z,Z)-7,10,13-Hexadecatrienoic Acid in the mitochondria. Hydrolysis of 7, 10, 13-Hexadecatrienoylcoa to 7, 10, 13-Hexadecatrienoic Acid (EC 3.1.2.2), encoded by ACOT7 or ACOT8 or ACOT13 or ACOT2. PMID 11755680. Closed in the default model.
- 5 CoA + 4 FAD + 5 H2O + 5 NAD+ + oleoyl-CoA => 5 acetyl-CoA + 4 FADH2 + 5 H+ + 5 NADH + octanoyl-CoA in the mitochondria. Beta Oxidation Fatty Acid (EC 4.2.1.74), encoded by ACADM or ACADS.
- ATP + CoA + Phytanate <=> AMP + phytanoyl-CoA + PPi in the cytosol. Fatty-Acid- Coenzyme A Ligase (EC 6.2.1.3), encoded by SLC27A2.
- ATP + CoA + butyrate => AMP + butyryl-CoA + PPi in the mitochondria. Fatty-Acid- Coenzyme A Ligase (Butanoate), Mitochondrial (EC 6.2.1.2), encoded by ACSM1. PMID 11470804, 3297476.
- 7 CoA + 7 FAD + 7 H2O + heptadecanoyl-CoA + 7 NAD+ => 7 acetyl-CoA + 7 FADH2 + 7 H+ + 7 NADH + propanoyl-CoA in the mitochondria. Beta Oxidation of Long Chain Fatty Acid (Odd Chain) (EC 1.3.99.3), encoded by ACADM. PMID 2565344.
- 5 CoA + 3 FAD + 5 H2O + linoleoyl-CoA + 5 NAD+ => 5 acetyl-CoA + 3 FADH2 + 5 H+ + 5 NADH + octanoyl-CoA in the mitochondria. Beta Oxidation of Fatty Acid (EC 4.2.1.74), encoded by ACADM or ACADS.
- (6Z,9Z)-octadecadienoyl-CoA + 5 CoA + 3 FAD + 5 H2O + 5 NAD+ => 5 acetyl-CoA + 3 FADH2 + 5 H+ + 5 NADH + octanoyl-CoA in the mitochondria. Beta Oxidation of Fatty Acid (EC 4.2.1.74), encoded by ACADM or ACADS.
- CoA + eicosanoyl-CoA + FAD + H2O + NAD+ => acetyl-CoA + FADH2 + H+ + NADH + stearoyl-CoA in the mitochondria. Beta Oxidation of Long Chain Fatty Acid (EC 4.2.1.74), encoded by ACADM or ACADS.
- CoA + FAD + H2O + NAD+ + stearoyl-CoA => acetyl-CoA + FADH2 + H+ + NADH + palmitoyl-CoA in the mitochondria. Beta Oxidation of Long Chain Fatty Acid (EC 1.3.99.3), encoded by ACADM or ACADS. PMID 2565344, 3035565.
- 7 CoA + 7 FAD + 7 H2O + 7 NAD+ + palmitoyl-CoA => 8 acetyl-CoA + 7 FADH2 + 7 H+ + 7 NADH in the mitochondria. Beta Oxidation of Long Chain Fatty Acid (EC 1.3.99.3), encoded by ACADM or ACADS. PMID 2565344, 3035565.
- 4 CoA + 4 FAD + 4 H2O + 4 NAD+ + palmitoyl-CoA => 4 acetyl-CoA + 4 FADH2 + 4 H+ + 4 NADH + octanoyl-CoA in the mitochondria. Beta Oxidation of Long Chain Fatty Acid (EC 4.2.1.74), encoded by ACADM or ACADS.
- palmitoyl-CoA + ubiquinone => (2E)-hexadecenoyl-CoA + ubiquinol in the mitochondria. Palmitoyl Coenzyme A:Oxygen 2-Oxidoreductase (EC 1.3.99.3), encoded by ACADVL or ACOX3 or ACADL or ACADM or ACOX1. PMID 17603022, 1774065, 3597357, 6240978, 7876265.
- CoA + FAD + H2O + NAD+ + palmitoyl-CoA => acetyl-CoA + FADH2 + H+ + myristoyl-CoA + NADH in the mitochondria. Fatty Acid Beta Oxidation (C16->C14), Mitochondrial, encoded by ACADVL and HADHA and HADHB. PMID 20195903, 20490924, 17143551.
- 6 CoA + 6 FAD + 6 H2O + myristoyl-CoA + 6 NAD+ => 7 acetyl-CoA + 6 FADH2 + 6 H+ + 6 NADH in the mitochondria. Beta Oxidation of Long Chain Fatty Acid (EC 1.3.99.3), encoded by ACADM or ACADS. PMID 2565344.
- myristoyl-CoA + NADP+ <=> (2E)-tetradecenoyl-CoA + H+ + NADPH in the mitochondria. Trans-Tetradec-2-Enoyl Coenzyme A Reductase (EC 1.3.1.38), encoded by PECR or MECR. PMID 12654921.
- myristoyl-CoA + ubiquinone => (2E)-tetradecenoyl-CoA + ubiquinol in the mitochondria. Acyl-CoA Oxidase (EC 1.3.3.6), encoded by ACOX3 or ACOX1. PMID 17603022, 1774065, 3597357, 6240978, 7876265.
- CoA + FAD + H2O + myristoyl-CoA + NAD+ => acetyl-CoA + FADH2 + H+ + lauroyl-CoA + NADH in the mitochondria. Fatty Acid Beta Oxidation (C14->C12), Mitochondrial, encoded by ACADVL and HADHA and HADHB. PMID 20195903, 20490924, 17143551.
- lauroyl-CoA + NADP+ <=> (2E)-dodecenoyl-CoA + H+ + NADPH in the mitochondria. Trans-Dodec-2-Enoyl Coenzyme A Reductase (EC 1.3.1.38), encoded by PECR or MECR. PMID 12654921.
- lauroyl-CoA + ubiquinone => (2E)-dodecenoyl-CoA + ubiquinol in the mitochondria. Acyl-CoA Oxidase (EC 1.3.3.6), encoded by ACOX3 or ACOX1. PMID 17603022, 1774065, 3597357, 6240978, 7876265.
- CoA + FAD + H2O + lauroyl-CoA + NAD+ => acetyl-CoA + decanoyl-CoA + FADH2 + H+ + NADH in the mitochondria. Fatty Acid Beta Oxidation (C12->C10), Mitochondrial, encoded by ACADM and ECHS1 and HADH and ACAA2. PMID 20195903, 20490924, 17143551. Closed in the default model.
- decanoyl-CoA + NADP+ <=> (2E)-decenoyl-CoA + H+ + NADPH in the mitochondria. Trans-Dec-2-Enoyl Coenzyme A Reductase (EC 1.3.1.38), encoded by PECR or MECR. PMID 12654921.
- (2E)-decenoyl-CoA + CoA + H2O + NAD+ => acetyl-CoA + H+ + NADH + octanoyl-CoA in the mitochondria. Fatty Acid Beta Oxidation (C10:1->C8), Mitochondrial, encoded by ECHS1 and HADH and ACAA2. PMID 20195903, 20490924, 17143551. Closed in the default model.
- decanoyl-CoA + ubiquinone => (2E)-decenoyl-CoA + ubiquinol in the mitochondria. Acyl-CoA Oxidase (EC 1.3.3.6), encoded by ACOX3 or ACOX1. PMID 17603022, 1774065, 3597357, 6240978, 7876265.
- decanoyl-CoA + FAD + H2O => (S)-hydroxydecanoyl-CoA + FADH2 in the mitochondria. Fatty Acid Beta Oxidation (C10->Ohc10), Mitochondrial, encoded by ACADM and ECHS1. PMID 1730577, 1912723, 7318031.
- (S)-hydroxydecanoyl-CoA [mitochondria] <=> (S)-hydroxydecanoyl-CoA [cytosol]. Transport of (S)-3-Hydroxydecanoyl Coenzyme A from Mitochondria into the Cytosol, encoded by DBI. PMID 20511713, 11859412, 16908521, 8001684.
- CoA + decanoyl-CoA + FAD + H2O + NAD+ => acetyl-CoA + FADH2 + H+ + NADH + octanoyl-CoA in the mitochondria. Fatty Acid Beta Oxidation (C10->C8), Mitochondrial, encoded by ACADM and ECHS1 and HADH and ACAA2. PMID 20195903, 20490924, 17143551. Closed in the default model.
- FAD + H2O + lauroyl-CoA => (S)-3-hydroxydodecanoyl-CoA + FADH2 in the mitochondria. Fatty Acid Beta Oxidation (C12->Ohc12), Mitochondrial, encoded by ACADM and ECHS1. PMID 1730577.
- (S)-3-hydroxydodecanoyl-CoA [mitochondria] <=> (S)-3-hydroxydodecanoyl-CoA [cytosol]. Transport of (S)-3-Hydroxydodecanoyl Coenzyme A from Mitochondria into the Cytosol, encoded by DBI. PMID 20511713, 11859412, 16908521, 8001684.
- FAD + H2O + myristoyl-CoA => (S)-3-hydroxytetradecanoyl-CoA + FADH2 in the mitochondria. Fatty Acid Beta Oxidation (C14->C14Oh), Mitochondrial, encoded by ACADVL and HADHA. PMID 11427448.

Subsystem: Fatty acid oxidation